sucrose degradation II (sucrose synthase) in an organism or community that the file does not name
Subsystem of MAGs_co_5657 (ParkinsonLab/ChickenGIT_modeling), a genome-scale metabolic model of an organism or community that the file does not name. It holds 9 reactions and 3 genes.

- Glucose-1-phosphate <=> D-glucose-6-phosphate in the cytosol. alpha-D-Glucose 1-phosphate 1,6-phosphomutase (EC 5.4.2.2, 2.7.5.1), encoded by MAGs_co_5657_fna1_301461_299845.
- D-glucose-6-phosphate <=> D-fructose-6-phosphate in the cytosol. D-glucose-6-phosphate aldose-ketose-isomerase (EC 5.3.1.9), encoded by MAGs_co_5657_fna3_110537_108996.
- beta-D-Glucose 6-phosphate <=> D-fructose-6-phosphate in the cytosol. beta-D-Glucose 6-phosphate ketol-isomerase (EC 5.3.1.9), encoded by MAGs_co_5657_fna3_110537_108996.
- D-glucose-6-phosphate <=> beta-D-Glucose 6-phosphate in the cytosol. alpha-D-Glucose 6-phosphate ketol-isomerase (EC 5.3.1.9), encoded by MAGs_co_5657_fna3_110537_108996.
- Glucose-1-phosphate <=> beta-D-Glucose 6-phosphate in the cytosol. alpha-D-glucose 1,6-phosphomutase (EC 5.4.2.2, 2.7.5.1), encoded by MAGs_co_5657_fna1_301461_299845.
- Ribose 1-phosphate <=> ribose-5-phosphate in the cytosol. D-Ribose 1,5-phosphomutase (EC 5.4.2.2, 2.7.5.1), encoded by MAGs_co_5657_fna1_301461_299845 or MAGs_co_5657_fna4_15519_16697.
- alpha-D-Hexose 1-phosphate <=> alpha-D-Hexose 6-phosphate in the cytosol. alpha-D-Hexose 1-phosphate 1,6-phosphomutase (EC 5.4.2.2, 2.7.5.1), encoded by MAGs_co_5657_fna1_301461_299845.
- Ribose 1-phosphate <=> alpha-D-Ribose 5-phosphate in the cytosol. D-Ribose 1,5-phosphomutase (EC 5.4.2.2, 2.7.5.1), encoded by MAGs_co_5657_fna1_301461_299845 or MAGs_co_5657_fna4_15519_16697.
- 6-O-phosphonato-alpha-D-glucopyranose <=> 6-O-phosphonato-beta-D-fructofuranose in the cytosol. alpha-D-Glucose 6-phosphate ketol-isomerase (EC 5.3.1.9), encoded by MAGs_co_5657_fna3_110537_108996.

Genes: MAGs_co_5657_fna3_110537_108996, MAGs_co_5657_fna1_301461_299845, MAGs_co_5657_fna4_15519_16697